BbovisT2Bo (maureencarey/paradigm): Starch and sucrose metabolism
Organism: an organism or community that the file does not name
3 reactions and 3 genes.
The model file names no subsystems; reactions are grouped by the subsystem or pathway that their identifiers have in BiGG, VMH, KEGG or MetaCyc, so a group may be only a fragment of its pathway.

- ATP + Beta-D-fructose → ADP + Beta-D-Fructose 6-phosphate + H+ in the cytosol. ATP:D-fructose 6-phosphotransferase (EC 2.7.1.4, 2.7.1.1), encoded by BBOV_I000860-t26_1-p1 or BBOV_IV003860-t26_1-p1.
- ADPglucose + Glycerol 3-phosphate → ADP + 2-(beta-D-Glucosyl)-sn-glycerol 3-phosphate + H+ in the cytosol. Glucosylglycerol-phosphate synthase (EC 2.4.1.213), encoded by BBOV_II000310-t26_1-p1.
- Alpha-D-glucose 6 phosphate + UDPglucose → H+ + Alpha,alpha'-Trehalose 6-phosphate + UDP in the cytosol. UDPglucose:D-glucose-6-phosphate 1-alpha-D-glucosyltransferase (EC 2.4.1.15), encoded by BBOV_II000310-t26_1-p1.